human_transport,_lysosomal (matthiaskoenig/hepatonet2): genome-scale metabolic model of Homo sapiens
File human_transport,_lysosomal.xml in the GitHub repository matthiaskoenig/hepatonet2.

The model has 105 reactions, 206 metabolites and 34 genes. Metabolites by compartment: lysosome 97, cytosol 86, extracellular space 15, endoplasmic reticulum 8.
The model file names no subsystems; reactions are grouped by the subsystem or pathway that their identifiers have in BiGG, VMH, KEGG or MetaCyc, so a group may be only a fragment of its pathway.

Subsystems (reactions, genes):
- Transport, Lysosomal: 104, 26
- Transport: 1, 0